lane122s000607_bin.1.p (franciscozorrilla/soil_auxo): Transport, Inner Membrane (part 1 of 2)
Organism: an organism or community that the file does not name
133 reactions and 75 genes.
The model file names no subsystems; reactions are grouped by the subsystem or pathway that their identifiers have in BiGG, VMH, KEGG or MetaCyc, so a group may be only a fragment of its pathway.

1. 1,2 diacylglycerol transport via flipping (periplasm to cytoplasm, n-C14:0)
   1,2-Diacyl-sn-glycerol (ditetradecanoyl, n-C14:0) [periplasm] → 1,2-Diacyl-sn-glycerol (ditetradecanoyl, n-C14:0) [cytosol]

2. 1,2 diacylglycerol transport via flipping (periplasm to cytoplasm, n-C16:0)
   1,2-Diacyl-sn-glycerol (dihexadecanoyl, n-C16:0) [periplasm] → 1,2-Diacyl-sn-glycerol (dihexadecanoyl, n-C16:0) [cytosol]

3. 1,2 diacylglycerol transport via flipping (periplasm to cytoplasm, n-C18:0)
   1,2-Diacyl-sn-glycerol (dioctadecanoyl, n-C18:0) [periplasm] → 1,2-Diacyl-sn-glycerol (dioctadecanoyl, n-C18:0) [cytosol]

4. 1,2 diacylglycerol transport via flipping (periplasm to cytoplasm, n-C18:1)
   1,2-Diacyl-sn-glycerol (dioctadec-11-enoyl, n-C18:1) [periplasm] → 1,2-Diacyl-sn-glycerol (dioctadec-11-enoyl, n-C18:1) [cytosol]

5. 2 5 diketo D gluconate transport via proton symport  reversible  periplasm
   2,5-diketo-D-gluconate [periplasm] + H+ [periplasm] → 2,5-diketo-D-gluconate [cytosol] + H+ [cytosol]

6. 2-Acyl-sn-glycero-3-phosphoethanolamine (n-C14:0) transporter via facilitated diffusion (periplasm)
   2-Acyl-sn-glycero-3-phosphoethanolamine (n-C14:0) [periplasm] → 2-Acyl-sn-glycero-3-phosphoethanolamine (n-C14:0) [cytosol]

7. 2-Acyl-sn-glycero-3-phosphoethanolamine (n-C14:1) transporter via facilitated diffusion (periplasm)
   2-Acyl-sn-glycero-3-phosphoethanolamine (n-C14:1) [periplasm] → 2-Acyl-sn-glycero-3-phosphoethanolamine (n-C14:1) [cytosol]

8. 2-Acyl-sn-glycero-3-phosphoethanolamine (n-C16:0) transporter via facilitated diffusion (periplasm)
   2-Acyl-sn-glycero-3-phosphoethanolamine (n-C16:0) [periplasm] → 2-Acyl-sn-glycero-3-phosphoethanolamine (n-C16:0) [cytosol]

9. 2-Acyl-sn-glycero-3-phosphoethanolamine (n-C16:1) transporter via facilitated diffusion (periplasm)
   2-Acyl-sn-glycero-3-phosphoethanolamine (n-C16:1) [periplasm] → 2-Acyl-sn-glycero-3-phosphoethanolamine (n-C16:1) [cytosol]

10. 2-Acyl-sn-glycero-3-phosphoethanolamine (n-C18:0) transporter via facilitated diffusion (periplasm)
   2-Acyl-sn-glycero-3-phosphoethanolamine (n-C18:0) [periplasm] → 2-Acyl-sn-glycero-3-phosphoethanolamine (n-C18:0) [cytosol]

11. 2-Acyl-sn-glycero-3-phosphoethanolamine (n-C18:1) transporter via facilitated diffusion (periplasm)
   2-Acyl-sn-glycero-3-phosphoethanolamine (n-C18:1) [periplasm] → 2-Acyl-sn-glycero-3-phosphoethanolamine (n-C18:1) [cytosol]

12. 2 ketogluconate transporter
   2-Dehydro-D-gluconate [periplasm] + H+ [periplasm] → 2-Dehydro-D-gluconate [cytosol] + H+ [cytosol]

13. Acetate transport out via proton symport (periplasm)
   Acetate [periplasm] + H+ [periplasm] → Acetate [cytosol] + H+ [cytosol]

14. D-alanyl-D-alanine (DalaDala) transport via ABC system (periplasm)
   D-Alanyl-D-alanine [periplasm] + ATP [cytosol] + H2O [cytosol] → ADP [cytosol] + D-Alanyl-D-alanine [cytosol] + H+ [cytosol] + Phosphate [cytosol]
   Genes: (NODE_1119_length_2476_cov_1_384744_2 and NODE_1935_length_1719_cov_1_257613_1) or (NODE_1119_length_2476_cov_1_384744_2 and NODE_1935_length_1719_cov_1_257613_1 and NODE_342_length_4668_cov_0_959050_1) or (NODE_1755_length_1848_cov_1_216262_2 and NODE_221_length_5478_cov_1_693946_2 and NODE_221_length_5478_cov_1_693946_3 and NODE_919_length_2804_cov_1_491016_1) or (NODE_1755_length_1848_cov_1_216262_2 and NODE_221_length_5478_cov_1_693946_2 and NODE_282_length_4978_cov_2_070598_3 and NODE_385_length_4435_cov_1_983249_1) or (NODE_1755_length_1848_cov_1_216262_2 and NODE_221_length_5478_cov_1_693946_2 and NODE_282_length_4978_cov_2_070598_3 and NODE_919_length_2804_cov_1_491016_1) or (NODE_1755_length_1848_cov_1_216262_2 and NODE_221_length_5478_cov_1_693946_3 and NODE_385_length_4435_cov_1_983249_1 and NODE_450_length_4160_cov_2_356111_3 and NODE_51_length_8647_cov_1_975146_1) or (NODE_282_length_4978_cov_2_070598_3 and NODE_333_length_4688_cov_1_332032_2 and NODE_385_length_4435_cov_1_983249_1 and NODE_51_length_8647_cov_1_975146_1 and NODE_554_length_3762_cov_1_845047_2)

15. L-alanine transport via ABC system (periplasm)
   L-Alanine [periplasm] + ATP [cytosol] + H2O [cytosol] → ADP [cytosol] + L-Alanine [cytosol] + H+ [cytosol] + Phosphate [cytosol]
   Genes: (NODE_1502_length_2052_cov_1_345316_2 and NODE_749_length_3184_cov_1_936917_2 and NODE_86_length_7500_cov_2_019130_9) or (NODE_1502_length_2052_cov_1_345316_2 and NODE_749_length_3184_cov_1_936917_2 and NODE_86_length_7500_cov_2_019130_5 and NODE_86_length_7500_cov_2_019130_9)

16. L-arginine transport via ABC system (periplasm), EC 3.6.3.21
   L-Arginine [periplasm] + ATP [cytosol] + H2O [cytosol] → ADP [cytosol] + L-Arginine [cytosol] + H+ [cytosol] + Phosphate [cytosol]
   Genes: NODE_2038_length_1627_cov_1_694839_2

17. Arsenate reversible transport via symport (periplasm)
   Arsenate [periplasm] + H+ [periplasm] → Arsenate [cytosol] + H+ [cytosol]
   Genes: NODE_50_length_8693_cov_2_143570_7

18. L-aspartate transport via ABC system (periplasm), EC 3.6.3.21
   L-Aspartate [periplasm] + ATP [cytosol] + H2O [cytosol] → ADP [cytosol] + L-Aspartate [cytosol] + H+ [cytosol] + Phosphate [cytosol]
   Genes: NODE_2038_length_1627_cov_1_694839_2

19. L-aspartate transport in via proton symport (periplasm)
   L-Aspartate [periplasm] + H+ [periplasm] → L-Aspartate [cytosol] + H+ [cytosol]
   Genes: NODE_219_length_5524_cov_1_336332_5

20. Butanesulfonate transport via ABC system (periplasm)
   ATP [cytosol] + Butanesulfonate [periplasm] + H2O [cytosol] → ADP [cytosol] + Butanesulfonate [cytosol] + H+ [cytosol] + Phosphate [cytosol]
   Genes: NODE_1562_length_2003_cov_0_811007_3 or NODE_2038_length_1627_cov_1_694839_2 or NODE_858_length_2927_cov_1_624912_1

21. Benzoate transport in via proton symport (periplasm)
   Benzoate [periplasm] + H+ [periplasm] → Benzoate [cytosol] + H+ [cytosol]

22. L-Cysteinylglycine (Cys-Gly) transport via ABC system (periplasm)
   ATP [cytosol] + Cys Gly [periplasm] + H2O [cytosol] → ADP [cytosol] + Cys Gly [cytosol] + H+ [cytosol] + Phosphate [cytosol]
   Genes: (NODE_1755_length_1848_cov_1_216262_2 and NODE_221_length_5478_cov_1_693946_2 and NODE_221_length_5478_cov_1_693946_3 and NODE_919_length_2804_cov_1_491016_1) or (NODE_1755_length_1848_cov_1_216262_2 and NODE_221_length_5478_cov_1_693946_2 and NODE_282_length_4978_cov_2_070598_3 and NODE_385_length_4435_cov_1_983249_1) or (NODE_1755_length_1848_cov_1_216262_2 and NODE_221_length_5478_cov_1_693946_2 and NODE_282_length_4978_cov_2_070598_3 and NODE_919_length_2804_cov_1_491016_1) or (NODE_1755_length_1848_cov_1_216262_2 and NODE_221_length_5478_cov_1_693946_3 and NODE_385_length_4435_cov_1_983249_1 and NODE_450_length_4160_cov_2_356111_3 and NODE_51_length_8647_cov_1_975146_1) or (NODE_282_length_4978_cov_2_070598_3 and NODE_333_length_4688_cov_1_332032_2 and NODE_385_length_4435_cov_1_983249_1 and NODE_51_length_8647_cov_1_975146_1 and NODE_554_length_3762_cov_1_845047_2)

23. Cinnamic acid transport  diffusion  periplasm
   Trans-Cinnamate [cytosol] ⇌ Trans-Cinnamate [periplasm]

24. CO2 transporter via diffusion (periplasm)
   CO2 [periplasm] ⇌ CO2 [cytosol]
   Genes: none (spontaneous)

25. Copper transport via ABC system (periplasm), EC 3.6.3.4
   ATP [cytosol] + Copper [periplasm] + H2O [cytosol] → ADP [cytosol] + Copper [cytosol] + H+ [cytosol] + Phosphate [cytosol]
   Genes: NODE_1562_length_2003_cov_0_811007_3 and NODE_61_length_8249_cov_1_671439_10

26. Co transport via diffusion (periplasm to cytosol)
   Carbon monoxide [periplasm] ⇌ Carbon monoxide [cytosol]
   Genes: none (spontaneous)

27. D-alanine transport via ABC peptide transporter
   D-Alanine [periplasm] + ATP [cytosol] + H2O [cytosol] → ADP [cytosol] + D-Alanine [cytosol] + H+ [cytosol] + Phosphate [cytosol]

28. M-diaminopimelic acid ABC transport (periplasm)
   Meso-2,6-Diaminoheptanedioate [periplasm] + ATP [cytosol] + H2O [cytosol] → Meso-2,6-Diaminoheptanedioate [cytosol] + ADP [cytosol] + H+ [cytosol] + Phosphate [cytosol]

29. Ethanesulfonate transport via ABC system (periplasm)
   ATP [cytosol] + Ethanesulfonate [periplasm] + H2O [cytosol] → ADP [cytosol] + Ethanesulfonate [cytosol] + H+ [cytosol] + Phosphate [cytosol]
   Genes: NODE_1562_length_2003_cov_0_811007_3 or NODE_858_length_2927_cov_1_624912_1

30. Ethanol reversible transport via diffusion (periplasm)
   Ethanol [periplasm] ⇌ Ethanol [cytosol]
   Genes: none (spontaneous)

31. Fatty-acid--CoA ligase (butanoate transport via vectoral Co-A coupling)
   ATP [cytosol] + Butyrate (n-C4:0) [periplasm] + CoA [cytosol] + H+ [periplasm] → AMP [cytosol] + Butanoyl-CoA [cytosol] + H+ [cytosol] + Diphosphate [cytosol]

32. Fatty-acid--CoA ligase (isovalerate transport via vectoral Co-A coupling)
   3-Methylbutanoic acid [periplasm] + ATP [cytosol] + CoA [cytosol] + H+ [periplasm] → AMP [cytosol] + H+ [cytosol] + Isovaleryl-CoA [cytosol] + Diphosphate [cytosol]

33. Fatty-acid--CoA ligase (pentanoate / valerate transport via vectoral Co-A coupling)
   ATP [cytosol] + CoA [cytosol] + H+ [periplasm] + Pentanoate [periplasm] → AMP [cytosol] + H+ [cytosol] + Diphosphate [cytosol] + Pentanoyl-CoA [cytosol]

34. Iron (III) transport via ABC system (GTP) (periplasm)
   Iron (Fe3+) [periplasm] + GTP [cytosol] + H2O [cytosol] → Iron (Fe3+) [cytosol] + GDP [cytosol] + H+ [cytosol] + Phosphate [cytosol]
   Genes: NODE_578_length_3669_cov_2_469098_2

35. Enterochelin transport (secretion)
   Enterochelin [cytosol] + H+ [periplasm] → Enterochelin [periplasm] + H+ [cytosol]
   Genes: NODE_784_length_3114_cov_1_025025_2

36. Sn-glycerol-3-phosphocholine transport via ABC system (periplasm)
   ATP [cytosol] + Sn-Glycero-3-phosphocholine [periplasm] + H2O [cytosol] → ADP [cytosol] + Sn-Glycero-3-phosphocholine [cytosol] + H+ [cytosol] + Phosphate [cytosol]
   Genes: NODE_889_length_2867_cov_1_183513_4 or (NODE_324_length_4745_cov_1_178877_7 and NODE_889_length_2867_cov_1_183513_4)

37. Sn-glycerol-3-phosphoethanolamine transport via ABC system (periplasm)
   ATP [cytosol] + Sn-Glycero-3-phosphoethanolamine [periplasm] + H2O [cytosol] → ADP [cytosol] + Sn-Glycero-3-phosphoethanolamine [cytosol] + H+ [cytosol] + Phosphate [cytosol]
   Genes: NODE_889_length_2867_cov_1_183513_4 or (NODE_324_length_4745_cov_1_178877_7 and NODE_889_length_2867_cov_1_183513_4)

38. Sn-glycerol-3-phosphoglycerol transport via ABC system (periplasm)
   ATP [cytosol] + Glycerophosphoglycerol [periplasm] + H2O [cytosol] → ADP [cytosol] + Glycerophosphoglycerol [cytosol] + H+ [cytosol] + Phosphate [cytosol]
   Genes: NODE_889_length_2867_cov_1_183513_4 or (NODE_324_length_4745_cov_1_178877_7 and NODE_889_length_2867_cov_1_183513_4)

39. D-galacturonate transport via proton symport, reversible (periplasm)
   D-Galacturonate [periplasm] + H+ [periplasm] → D-Galacturonate [cytosol] + H+ [cytosol]
   Genes: NODE_2002_length_1663_cov_1_127364_2 or NODE_275_length_5030_cov_1_863315_6 or NODE_725_length_3233_cov_0_879594_2

40. D-galactose transport via ABC system (periplasm), EC 3.6.3.17
   ATP [cytosol] + D-Galactose [periplasm] + H2O [cytosol] → ADP [cytosol] + D-Galactose [cytosol] + H+ [cytosol] + Phosphate [cytosol]
   Genes: NODE_245_length_5249_cov_1_863302_3 or NODE_64_length_8164_cov_1_627303_7

41. D-glucuronate transport via proton symport, reversible (periplasm)
   D-Glucuronate [periplasm] + H+ [periplasm] → D-Glucuronate [cytosol] + H+ [cytosol]
   Genes: NODE_2002_length_1663_cov_1_127364_2 or NODE_275_length_5030_cov_1_863315_6 or NODE_725_length_3233_cov_0_879594_2

42. D-glucose transport via ABC system (periplasm), EC 3.6.3.17
   ATP [cytosol] + D-Glucose [periplasm] + H2O [cytosol] → ADP [cytosol] + D-Glucose [cytosol] + H+ [cytosol] + Phosphate [cytosol]
   Genes: NODE_245_length_5249_cov_1_863302_3 or NODE_64_length_8164_cov_1_627303_7

43. L-glutamine transport via ABC system (periplasm), EC 3.6.3.21
   ATP [cytosol] + L-Glutamine [periplasm] + H2O [cytosol] → ADP [cytosol] + L-Glutamine [cytosol] + H+ [cytosol] + Phosphate [cytosol]
   Genes: NODE_1707_length_1887_cov_1_060221_2 or NODE_2038_length_1627_cov_1_694839_2 or NODE_64_length_8164_cov_1_627303_2

44. Glutarate reversible transport via symport  periplasm
   Glutarate [periplasm] + H+ [periplasm] → Glutarate [cytosol] + H+ [cytosol]

45. L-glutamate transport via ABC system (periplasm), EC 3.6.3.21
   ATP [cytosol] + L-Glutamate [periplasm] + H2O [cytosol] → ADP [cytosol] + L-Glutamate [cytosol] + H+ [cytosol] + Phosphate [cytosol]
   Genes: NODE_2038_length_1627_cov_1_694839_2

46. L-glutamate transport via proton symport, reversible (periplasm)
   L-Glutamate [periplasm] + H+ [periplasm] → L-Glutamate [cytosol] + H+ [cytosol]
   Genes: NODE_219_length_5524_cov_1_336332_5

47. Sn-Glycerol 2-phosphate transport via ABC system (periplasm)
   ATP [cytosol] + Glycerol 2-phosphate [periplasm] + H2O [cytosol] → ADP [cytosol] + Glycerol 2-phosphate [cytosol] + H+ [cytosol] + Phosphate [cytosol]
   Genes: NODE_889_length_2867_cov_1_183513_4

48. Sn-Glycerol 3-phosphate transport via ABC system (periplasm), EC 3.6.3.20
   ATP [cytosol] + Glycerol 3-phosphate [periplasm] + H2O [cytosol] → ADP [cytosol] + Glycerol 3-phosphate [cytosol] + H+ [cytosol] + Phosphate [cytosol]
   Genes: NODE_889_length_2867_cov_1_183513_4 or (NODE_324_length_4745_cov_1_178877_7 and NODE_889_length_2867_cov_1_183513_4)

49. Glycerol transport via channel (periplasm)
   Glycerol [cytosol] ⇌ Glycerol [periplasm]
   Genes: none (spontaneous)

50. Guanine transport via diffusion (periplasm)
   Guanine [periplasm] ⇌ Guanine [cytosol]

51. H2O transport via diffusion (periplasm)
   H2O [periplasm] ⇌ H2O [cytosol]
   Genes: NODE_1862_length_1769_cov_1_252955_2 (can also be spontaneous)

52. Hydrogen transport diffusion (periplasm)
   Hydrogen [periplasm] ⇌ Hydrogen [cytosol]
   Genes: none (spontaneous)

53. Mercury  Hg2  transport via diffusion  periplasm to cytoplasm
   Mercury charged 2 [periplasm] → Mercury charged 2 [cytosol]

54. Hypoxanthine transport (periplasm)
   Hypoxanthine [periplasm] ⇌ Hypoxanthine [cytosol]

55. L-isoleucine transport via ABC system (periplasm)
   ATP [cytosol] + H2O [cytosol] + L-Isoleucine [periplasm] → ADP [cytosol] + H+ [cytosol] + L-Isoleucine [cytosol] + Phosphate [cytosol]
   Genes: (NODE_1502_length_2052_cov_1_345316_2 and NODE_749_length_3184_cov_1_936917_2 and NODE_86_length_7500_cov_2_019130_9) or (NODE_1292_length_2257_cov_1_584404_2 and NODE_1806_length_1818_cov_0_956921_1 and NODE_86_length_7500_cov_2_019130_5 and NODE_95_length_7099_cov_1_269866_6) or (NODE_1502_length_2052_cov_1_345316_2 and NODE_749_length_3184_cov_1_936917_2 and NODE_86_length_7500_cov_2_019130_5 and NODE_86_length_7500_cov_2_019130_9) or (NODE_682_length_3335_cov_1_684776_6 and NODE_86_length_7500_cov_2_019130_7 and NODE_86_length_7500_cov_2_019130_8 and NODE_95_length_7099_cov_1_269866_6)

56. Indole transport via proton symport, irreversible (periplasm)
   H+ [periplasm] + Indole [periplasm] → H+ [cytosol] + Indole [cytosol]
   Genes: NODE_842_length_2960_cov_1_529657_2 or (NODE_491_length_4002_cov_1_900127_1 and NODE_842_length_2960_cov_1_529657_2)

57. Isethionate transport via ABC system (periplasm)
   ATP [cytosol] + H2O [cytosol] + Isethionic acid [periplasm] → ADP [cytosol] + H+ [cytosol] + Isethionic acid [cytosol] + Phosphate [cytosol]
   Genes: NODE_1562_length_2003_cov_0_811007_3 or NODE_2038_length_1627_cov_1_694839_2 or NODE_858_length_2927_cov_1_624912_1

58. L-leucine transport via ABC system (periplasm)
   ATP [cytosol] + H2O [cytosol] + L-Leucine [periplasm] → ADP [cytosol] + H+ [cytosol] + L-Leucine [cytosol] + Phosphate [cytosol]
   Genes: (NODE_1502_length_2052_cov_1_345316_2 and NODE_749_length_3184_cov_1_936917_2 and NODE_86_length_7500_cov_2_019130_9) or (NODE_1292_length_2257_cov_1_584404_2 and NODE_1806_length_1818_cov_0_956921_1 and NODE_86_length_7500_cov_2_019130_5 and NODE_95_length_7099_cov_1_269866_6) or (NODE_1502_length_2052_cov_1_345316_2 and NODE_749_length_3184_cov_1_936917_2 and NODE_86_length_7500_cov_2_019130_5 and NODE_86_length_7500_cov_2_019130_9) or (NODE_1502_length_2052_cov_1_345316_2 and NODE_749_length_3184_cov_1_936917_2 and NODE_86_length_7500_cov_2_019130_8 and NODE_86_length_7500_cov_2_019130_9) or (NODE_682_length_3335_cov_1_684776_6 and NODE_86_length_7500_cov_2_019130_7 and NODE_86_length_7500_cov_2_019130_8 and NODE_95_length_7099_cov_1_269866_6) or (NODE_1502_length_2052_cov_1_345316_2 and NODE_749_length_3184_cov_1_936917_2 and NODE_86_length_7500_cov_2_019130_5 and NODE_86_length_7500_cov_2_019130_8 and NODE_86_length_7500_cov_2_019130_9)

59. Maltohexaose transport via ABC system (periplasm)
   ATP [cytosol] + H2O [cytosol] + Maltohexaose [periplasm] → ADP [cytosol] + H+ [cytosol] + Maltohexaose [cytosol] + Phosphate [cytosol]
   Genes: NODE_2810_length_725_cov_1_259259_1 and NODE_3225_length_519_cov_0_692308_1

60. Cytosine transport in via proton symport  periplasm
   5-Methylcytosine [periplasm] + H+ [periplasm] → 5-Methylcytosine [cytosol] + H+ [cytosol]

61. Methanol reversible transport via diffusion (periplasm)
   Methanol [periplasm] ⇌ Methanol [cytosol]
   Genes: none (spontaneous)

62. L-methionine transport via ABC system (periplasm)
   ATP [cytosol] + H2O [cytosol] + L-Methionine [periplasm] → ADP [cytosol] + H+ [cytosol] + L-Methionine [cytosol] + Phosphate [cytosol]
   Genes: NODE_1248_length_2304_cov_1_697800_1 or NODE_64_length_8164_cov_1_627303_2

63. Magnesium transport in via proton symport (periplasm)
   H+ [periplasm] + Magnesium [periplasm] → H+ [cytosol] + Magnesium [cytosol]
   Genes: NODE_432_length_4263_cov_1_867893_3

64. Methanesulfonate transport via ABC system (periplasm)
   ATP [cytosol] + H2O [cytosol] + Methanesulfonate [periplasm] → ADP [cytosol] + H+ [cytosol] + Methanesulfonate [cytosol] + Phosphate [cytosol]
   Genes: NODE_1562_length_2003_cov_0_811007_3 or NODE_858_length_2927_cov_1_624912_1

65. Phosphatidate transport via ABC system (n-C12:0, periplasm)
   ATP [cytosol] + H2O [cytosol] + 1,2-didodecanoyl-sn-glycerol 3-phosphate [cytosol] → ADP [cytosol] + H+ [cytosol] + 1,2-didodecanoyl-sn-glycerol 3-phosphate [periplasm] + Phosphate [cytosol]
   Genes: NODE_116_length_6697_cov_1_682175_3 or NODE_530_length_3834_cov_1_378760_2

66. Phosphatidate transport via ABC system (n-C14:0, periplasm)
   ATP [cytosol] + H2O [cytosol] + 1,2-ditetradecanoyl-sn-glycerol 3-phosphate [cytosol] → ADP [cytosol] + H+ [cytosol] + 1,2-ditetradecanoyl-sn-glycerol 3-phosphate [periplasm] + Phosphate [cytosol]
   Genes: NODE_116_length_6697_cov_1_682175_3 or NODE_530_length_3834_cov_1_378760_2

67. Phosphatidate transport via ABC system (n-C14:1, periplasm)
   ATP [cytosol] + H2O [cytosol] + 1,2-ditetradec-7-enoyl-sn-glycerol 3-phosphate [cytosol] → ADP [cytosol] + H+ [cytosol] + 1,2-ditetradec-7-enoyl-sn-glycerol 3-phosphate [periplasm] + Phosphate [cytosol]
   Genes: NODE_116_length_6697_cov_1_682175_3 or NODE_530_length_3834_cov_1_378760_2

68. Phosphatidate transport via ABC system (n-C16:0, periplasm)
   ATP [cytosol] + H2O [cytosol] + 1,2-dihexadecanoyl-sn-glycerol 3-phosphate [cytosol] → ADP [cytosol] + H+ [cytosol] + 1,2-dihexadecanoyl-sn-glycerol 3-phosphate [periplasm] + Phosphate [cytosol]
   Genes: NODE_116_length_6697_cov_1_682175_3 or NODE_530_length_3834_cov_1_378760_2

69. Phosphatidate transport via ABC system (n-C16:1, periplasm)
   ATP [cytosol] + H2O [cytosol] + 1,2-dihexadec-9-enoyl-sn-glycerol 3-phosphate [cytosol] → ADP [cytosol] + H+ [cytosol] + 1,2-dihexadec-9-enoyl-sn-glycerol 3-phosphate [periplasm] + Phosphate [cytosol]
   Genes: NODE_116_length_6697_cov_1_682175_3 or NODE_530_length_3834_cov_1_378760_2

70. Phosphatidate transport via ABC system (n-C18:0, periplasm)
   ATP [cytosol] + H2O [cytosol] + 1,2-dioctadecanoyl-sn-glycerol 3-phosphate [cytosol] → ADP [cytosol] + H+ [cytosol] + 1,2-dioctadecanoyl-sn-glycerol 3-phosphate [periplasm] + Phosphate [cytosol]
   Genes: NODE_116_length_6697_cov_1_682175_3 or NODE_530_length_3834_cov_1_378760_2

71. Phosphatidate transport via ABC system (n-C18:1, periplasm)
   ATP [cytosol] + H2O [cytosol] + 1,2-dioctadec-11-enoyl-sn-glycerol 3-phosphate [cytosol] → ADP [cytosol] + H+ [cytosol] + 1,2-dioctadec-11-enoyl-sn-glycerol 3-phosphate [periplasm] + Phosphate [cytosol]
   Genes: NODE_116_length_6697_cov_1_682175_3 or NODE_530_length_3834_cov_1_378760_2

72. Phosphatidylethanolamine transport via ABC system (n-C12:0, periplasm)
   ATP [cytosol] + H2O [cytosol] + Phosphatidylethanolamine (didodecanoyl, n-C12:0) [cytosol] → ADP [cytosol] + H+ [cytosol] + Phosphatidylethanolamine (didodecanoyl, n-C12:0) [periplasm] + Phosphate [cytosol]
   Genes: NODE_116_length_6697_cov_1_682175_3 or NODE_530_length_3834_cov_1_378760_2

73. Phosphatidylethanolamine transport via ABC system (n-C14:0, periplasm)
   ATP [cytosol] + H2O [cytosol] + Phosphatidylethanolamine (ditetradecanoyl, n-C14:0) [cytosol] → ADP [cytosol] + H+ [cytosol] + Phosphatidylethanolamine (ditetradecanoyl, n-C14:0) [periplasm] + Phosphate [cytosol]
   Genes: NODE_116_length_6697_cov_1_682175_3 or NODE_530_length_3834_cov_1_378760_2